Pathway: Biosynthesis of various plant secondary metabolites - Mycobacterium tuberculosis BT2
KEGG pathway mtuu00999
Organism: Mycobacterium tuberculosis BT2 (Prokaryotes > Bacteria > Actinomycetota > Mycobacterium)
The steps and any description are KEGG's general ones. This genome's genes are matched to them by orthology.
Class: Metabolism > Biosynthesis of other secondary metabolites

Reactions:
* L-Methionine => S-Adenosyl-L-methionine. Orthophosphate + Diphosphate + S-Adenosyl-L-methionine <=> ATP + L-Methionine + H2O (R00177, EC 2.5.1.6). Catalysed by S-adenosylmethionine synthetase: metK (HKBT2_1489).
* cis-beta-D-Glucosyl-2-hydroxycinnamate => cis-2-Hydroxycinnamate. cis-beta-D-Glucosyl-2-hydroxycinnamate + H2O <=> cis-2-Hydroxycinnamate + D-Glucose (R04998, EC 3.2.1.21). Catalysed by beta-glucosidase: bglS (HKBT2_0201).
